Biosynthesis of unsaturated fatty acids in Streptococcus salivarius (strain CCHSS3)
Subsystem of Path2Models BMID000000141087, a genome-scale metabolic model of Streptococcus salivarius (strain CCHSS3). It holds 10 reactions and 5 genes.
The model assigns no subsystems; reactions are grouped by the KEGG pathway of their KEGG reaction, so a group may be only a fragment of its pathway. Arrows are two-way because the pipeline did not curate directions.

1. R07764, EC 4.2.1.134
   H2O + (2E)-Octadecenoyl-[acp] <-> 3-Hydroxyoctadecanoyl-[acp]  (intracellular)
   Genes: SALIVB_0393

2. R07763, EC 1.1.1.100
   H(+) + 3-Oxostearoyl-[acp] + NADPH <-> 3-Hydroxyoctadecanoyl-[acp] + NADP(+)  (intracellular)
   Genes: SALIVB_0390

3. R07759, EC 1.1.1.-, 1.1.1.211, 1.1.1.330
   H(+) + 3-oxooctadecanoyl-CoA(4-) + NADPH <-> 3-hydroxyoctadecanoyl-CoA(4-) + NADP(+)  (intracellular)
   Genes: SALIVB_0390

4. R07762, EC 2.3.1.179, 2.3.1.199, 2.3.1.41
   CO(2) + 3-Oxostearoyl-[acp] + holo-[acyl-carrier protein] <-> carboxyacetyl-[acyl-carrier protein] + palmitoyl-[acyl-carrier protein]  (intracellular)
   Genes: SALIVB_0391

5. R07765, EC 1.3.1.93
   H(+) + NADH(2-) + (2E)-Octadecenoyl-[acp] <-> Octadecanoyl-[acyl-carrier protein] + NAD(+)  (intracellular)
   Genes: SALIVB_0388

6. Palmitoyl-CoA hydrolase, EC 3.1.2.2, 3.1.2.22
   H2O + palmitoyl-CoA <-> H(+) + palmitate + CoA  (intracellular)
   Genes: MetaCyc_GI6B_244_MONOMER

7. Icosanoyl-CoA hydrolase, EC 3.1.2.2
   H(+) + CoA + arachidate <-> icosanoyl-CoA(4-) + H2O  (intracellular)
   Genes: MetaCyc_GI6B_244_MONOMER

8. Stearoyl-CoA hydrolase, EC 3.1.2.2, 3.1.2.20
   H2O + stearoyl-CoA(4-) <-> H(+) + CoA + stearate  (intracellular)

9. R08179, EC 3.1.2.2
   H(+) + CoA + all-cis-5,8,11,14,17-icosapentaenoate <-> eicosapentaenoyl-CoA + H2O  (intracellular)
   Genes: MetaCyc_GI6B_244_MONOMER

10. R08182, EC 3.1.2.2
   H(+) + CoA + all-cis-icosa-8,11,14-trienoate <-> dihomo γ-linolenoyl-CoA + H2O  (intracellular)
   Genes: MetaCyc_GI6B_244_MONOMER

Genes: SALIVB_0393, SALIVB_0391, SALIVB_0390, SALIVB_0388, MetaCyc_GI6B_244_MONOMER